Pathway: Metabolic pathways - Streptococcus merionis (part 5 of 5)
KEGG pathway smen01100
Organism: Streptococcus merionis (Prokaryotes > Bacteria > Bacilli > Streptococcus)
Derived from the reference map by orthology, which does not show that the pathway is active here.

Further reactions
* Cardiolipin <=> Phosphatidylglycerol. 2 Phosphatidylglycerol <=> Cardiolipin + Glycerol (R07390, EC 2.7.8.-). Catalysed by cardiolipin synthase A/B: cls (SAMEA4412692_2054).
* D-Glucose 6-phosphate <=> D-Glucose. ATP + D-Glucose <=> ADP + D-Glucose 6-phosphate (R00299, EC 2.7.1.2). Catalysed by glucokinase: glcK.
* D-Glucose 6-phosphate <=> D-Fructose 6-phosphate (R00771, EC 5.3.1.9). Catalysed by glucose-6-phosphate isomerase: gpi.
* Lactosylceramide <=> Glucosylceramide. Lactosylceramide + H2O <=> Glucosylceramide + D-Galactose (R03355, EC 3.2.1.23). Catalysed by beta-galactosidase: lacZ.
* Lactosylceramide sulfate <=> Gangliotriaosylceramide-II3 sulfate. Gangliotriaosylceramide-II3 sulfate + H2O <=> Lactosylceramide sulfate + N-Acetyl-D-galactosamine (R12963, EC 3.2.1.52). Catalysed by hexosaminidase: strH_3.
* Cys-Gly <=> Glycine + L-Cysteine. Cys-Gly + H2O <=> L-Cysteine + Glycine (R00899, EC 3.4.11.2). Catalysed by aminopeptidase N: pepN (SAMEA4412692_1213).
* R-S-Cysteinylglycine <=> S-Substituted L-cysteine. R-S-Cysteinylglycine + H2O <=> S-Substituted L-cysteine + Glycine (R04951, EC 3.4.11.2). Catalysed by aminopeptidase N: pepN.
* Glutathione disulfide <=> Glutathione. 2 Glutathione + NADP+ <=> Glutathione disulfide + NADPH + H+ (R00115, EC 1.8.1.7). Catalysed by glutathione reductase (NADPH): gor (SAMEA4412692_0536).
* Glutathione disulfide <=> Glutathione. Hydrogen peroxide + 2 Glutathione <=> Glutathione disulfide + 2 H2O (R00274, EC 1.11.1.9). Catalysed by glutathione peroxidase: bsaA (SAMEA4412692_0388).
* 4-Hydroxy-2-oxoglutarate <=> Glyoxylate. 4-Hydroxy-2-oxoglutarate <=> Pyruvate + Glyoxylate (R00470, EC 4.1.3.42). Catalysed by 2-dehydro-3-deoxyphosphogluconate aldolase / (4S)-4-hydroxy-2-oxoglutarate aldolase: dgoA_1, dgoA_2, dgoA_3, dgoA_4.
* L-Asparagine <=> L-Aspartate. ATP + L-Aspartate + Ammonia <=> AMP + Diphosphate + L-Asparagine (R00483, EC 6.3.1.1). Catalysed by aspartate--ammonia ligase: asnA (SAMEA4412692_0077).
* L-Asparagine <=> L-Aspartate. L-Asparagine + H2O <=> L-Aspartate + Ammonia (R00485, EC 3.5.1.1). Catalysed by L-asparaginase: asnB (SAMEA4412692_0257).
* ITP <=> IMP. ITP + H2O <=> IMP + Diphosphate (R00720, EC 3.6.1.66). Catalysed by XTP/dITP diphosphohydrolase: rdgB.
* Ethanol <=> Acetaldehyde. Ethanol + NAD+ <=> Acetaldehyde + NADH + H+ (R00754, EC 1.1.1.1). Catalysed by acetaldehyde dehydrogenase / alcohol dehydrogenase: adhE_3; alcohol dehydrogenase, propanol-preferring: adhP.
* Maltose 6'-phosphate <=> D-Glucose 6-phosphate. H2O + Maltose 6'-phosphate <=> D-Glucose + D-Glucose 6-phosphate (R00838, EC 3.2.1.122). Catalysed by maltose-6'-phosphate glucosidase: malH.
* D-Ribose <=> D-Ribose 5-phosphate. ATP + D-Ribose <=> ADP + D-Ribose 5-phosphate (R01051, EC 2.7.1.15). Catalysed by ribokinase: rbsK (SAMEA4412692_1895).
* ADP-ribose <=> D-Ribose 5-phosphate. ADP-ribose + H2O <=> AMP + D-Ribose 5-phosphate (R01054, EC 3.6.1.13, 3.6.1.-). Catalysed by ADP-ribose diphosphatase: nudF (SAMEA4412692_0285).
* Butanal <=> Butanoyl-CoA. Butanal + CoA + NAD+ <=> Butanoyl-CoA + NADH + H+ (R01172, EC 1.2.1.10). Catalysed by acetaldehyde dehydrogenase (acetylating): adhE_2, sucD, adhE_4; acetaldehyde dehydrogenase / alcohol dehydrogenase: adhE_3.
* L-Asparagine <=> 2-Oxosuccinamate. L-Asparagine + 2-Oxo acid <=> 2-Oxosuccinamate + L-Amino acid (R01346, EC 2.6.1.14). Catalysed by asparagine---oxo-acid transaminase: SAMEA4412692_1139.
* 1,4-beta-D-Xylan <=> D-Xylose. D-Xylose + 1,4-beta-D-Xylan <=> 1,4-beta-D-Xylan + H2O (R01433, EC 3.2.1.37). Catalysed by xylan 1,4-beta-xylosidase: xynB (SAMEA4412692_2146).
* D-Xylose <=> D-Xylulose (R01432, EC 5.3.1.5). Catalysed by xylose isomerase: xylA.
* Cob(I)alamin <=> Cobamide coenzyme. ATP + Cob(I)alamin <=> Triphosphate + Cobamide coenzyme (R01492, EC 2.5.1.154, 2.5.1.17). Catalysed by cob(I)alamin adenosyltransferase: yvqK_1, yvqK_2; ethanolamine utilization cobalamin adenosyltransferase: SAMEA4412692_0346.
* Deoxycytidine <=> dCMP. dCMP + H2O <=> Deoxycytidine + Orthophosphate (R01664, EC 3.1.3.5). Catalysed by 2',3'-cyclic-nucleotide 2'-phosphodiesterase / 3'-nucleotidase / 5'-nucleotidase: yfkN.
* Butanoic acid <=> Butanoyl-CoA. Butanoyl-CoA + Acetate <=> Butanoic acid + Acetyl-CoA (R01179, EC 2.8.3.8). Catalysed by acetate CoA/acetoacetate CoA-transferase alpha subunit: atoD2; acetate CoA/acetoacetate CoA-transferase beta subunit: atoA2.
* (R)-S-Lactoylglutathione <=> (R)-Lactate. (R)-S-Lactoylglutathione + H2O <=> Glutathione + (R)-Lactate (R01736, EC 3.1.2.6). Catalysed by hydroxyacylglutathione hydrolase: SAMEA4412692_1017.
* O-Acetyl-L-homoserine <=> L-Homoserine. Acetyl-CoA + L-Homoserine <=> CoA + O-Acetyl-L-homoserine (R01776, EC 2.3.1.31). Catalysed by homoserine O-succinyltransferase/O-acetyltransferase: metA.
* O-Acetyl-L-homoserine <=> L-Homocysteine. O-Acetyl-L-homoserine + Thiosulfate + Thioredoxin + H+ <=> L-Homocysteine + Sulfite + Thioredoxin disulfide + Acetate (R02026). Catalysed by cystathionine gamma-synthase: metI.
* (S)-Lactaldehyde <=> Methylglyoxal. (S)-Lactaldehyde + NAD+ <=> Methylglyoxal + NADH + H+ (R10715, EC 1.1.1.6). Catalysed by glycerol dehydrogenase: gldA.
* Nicotinamide-beta-riboside <=> Nicotinamide. Nicotinamide-beta-riboside + Orthophosphate <=> Nicotinamide + alpha-D-Ribose 1-phosphate (R02294, EC 2.4.2.1). Catalysed by purine-nucleoside phosphorylase: punA; purine-nucleoside phosphorylase: deoD2.
* Nicotinamide-beta-riboside <=> Nicotinamide D-ribonucleotide. Nicotinamide D-ribonucleotide + H2O <=> Nicotinamide-beta-riboside + Orthophosphate (R02323, EC 3.1.3.5). Catalysed by 2',3'-cyclic-nucleotide 2'-phosphodiesterase / 3'-nucleotidase / 5'-nucleotidase: yfkN.
* Nicotinamide D-ribonucleotide <=> NAD+. ATP + Nicotinamide D-ribonucleotide <=> Diphosphate + NAD+ (R00137, EC 2.7.7.18). Catalysed by nicotinate-nucleotide adenylyltransferase: nadD.
* L-Rhamnose <=> L-Rhamnulose (R02437, EC 5.3.1.14). Catalysed by L-rhamnose isomerase: rhaA (SAMEA4412692_2136).
* L-Rhamnulose <=> L-Rhamnulose 1-phosphate. ATP + L-Rhamnulose <=> ADP + L-Rhamnulose 1-phosphate (R03014, EC 2.7.1.5). Catalysed by rhamnulokinase: rhaB.
* L-Rhamnulose 1-phosphate <=> Glycerone phosphate. L-Rhamnulose 1-phosphate <=> Glycerone phosphate + (S)-Lactaldehyde (R02263, EC 4.1.2.19). Catalysed by rhamnulose-1-phosphate aldolase: rhaD_1, rhaD_2.
* Deoxycytidine <=> Deoxyuridine. Deoxycytidine + H2O <=> Deoxyuridine + Ammonia (R02485, EC 3.5.4.5). Catalysed by cytidine deaminase: cdd.
* Deoxyuridine <=> dUMP. ATP + Deoxyuridine <=> ADP + dUMP (R02099, EC 2.7.1.21). Catalysed by thymidine kinase: tdk.
* Deoxyuridine <=> dUMP. dUMP + H2O <=> Deoxyuridine + Orthophosphate (R02102, EC 3.1.3.5). Catalysed by 2',3'-cyclic-nucleotide 2'-phosphodiesterase / 3'-nucleotidase / 5'-nucleotidase: yfkN.
* Deoxyuridine <=> Uracil. Deoxyuridine + Orthophosphate <=> Uracil + 2-Deoxy-D-ribose 1-phosphate (R02484, EC 2.4.2.2, 2.4.2.1). Catalysed by pyrimidine-nucleoside phosphorylase: pdp; purine-nucleoside phosphorylase: punA; purine-nucleoside phosphorylase: deoD2.
* (R)-S-Lactoylglutathione <=> Methylglyoxal. (R)-S-Lactoylglutathione <=> Glutathione + Methylglyoxal (R02530, EC 4.4.1.5). Catalysed by lactoylglutathione lyase: gloA (SAMEA4412692_0175), SAMEA4412692_1628.
* beta-D-Fructose 6-phosphate <=> alpha-D-Glucose 6-phosphate. alpha-D-Glucose 6-phosphate <=> beta-D-Fructose 6-phosphate (R02740, EC 5.3.1.9). Catalysed by glucose-6-phosphate isomerase: gpi.
* 2-Deoxy-D-ribose 1-phosphate <=> 2-Deoxy-D-ribose 5-phosphate (R02749, EC 5.4.2.7). Catalysed by phosphopentomutase: deoB.
* 2-Deoxy-D-ribose 5-phosphate <=> D-Glyceraldehyde 3-phosphate. 2-Deoxy-D-ribose 5-phosphate <=> D-Glyceraldehyde 3-phosphate + Acetaldehyde (R01066, EC 4.1.2.4). Catalysed by deoxyribose-phosphate aldolase: deoC (SAMEA4412692_1157).
* 2-Deoxy-D-ribose 5-phosphate <=> Deoxyribose. 2-Deoxy-D-ribose 5-phosphate + ADP <=> Deoxyribose + ATP (R02750, EC 2.7.1.15). Catalysed by ribokinase: rbsK.
* 3-Oxoacyl-[acyl-carrier protein] <=> (3R)-3-Hydroxyacyl-[acyl-carrier protein]. (3R)-3-Hydroxyacyl-[acyl-carrier protein] + NADP+ <=> 3-Oxoacyl-[acyl-carrier protein] + NADPH + H+ (R02767, EC 1.1.1.100). Catalysed by 3-oxoacyl-[acyl-carrier protein] reductase: fabG_1, ucpA, fabG_2.
* (3R)-3-Hydroxyacyl-[acyl-carrier protein] <=> trans-2,3-Dehydroacyl-[acyl-carrier protein]. (3R)-3-Hydroxyacyl-[acyl-carrier protein] <=> trans-2,3-Dehydroacyl-[acyl-carrier protein] + H2O (R10208, EC 4.2.1.59). Catalysed by 3-hydroxyacyl-[acyl-carrier-protein] dehydratase: fabZ.
* UDP-N-acetylmuramoyl-L-alanine <=> UDP-N-acetylmuramoyl-L-alanyl-D-glutamate. ATP + UDP-N-acetylmuramoyl-L-alanine + D-Glutamate <=> ADP + Orthophosphate + UDP-N-acetylmuramoyl-L-alanyl-D-glutamate (R02783, EC 6.3.2.9). Catalysed by UDP-N-acetylmuramoylalanine--D-glutamate ligase: murD (SAMEA4412692_0045).
* UDP-N-acetylmuramoyl-L-alanyl-D-glutamate <=> UDP-N-acetylmuramoyl-L-alanyl-gamma-D-glutamyl-L-lysine. ATP + UDP-N-acetylmuramoyl-L-alanyl-D-glutamate + L-Lysine <=> ADP + Orthophosphate + UDP-N-acetylmuramoyl-L-alanyl-gamma-D-glutamyl-L-lysine (R02786, EC 6.3.2.7). Catalysed by UDP-N-acetylmuramoyl-L-alanyl-D-glutamate-L-lysine ligase: murE (SAMEA4412692_1073).
* UDP-N-acetylmuramoyl-L-alanyl-gamma-D-glutamyl-L-lysine <=> UDPMurNAc(oyl-L-Ala-D-gamma-Glu-L-Lys-D-Ala-D-Ala). ATP + UDP-N-acetylmuramoyl-L-alanyl-gamma-D-glutamyl-L-lysine + D-Alanyl-D-alanine <=> ADP + Orthophosphate + UDPMurNAc(oyl-L-Ala-D-gamma-Glu-L-Lys-D-Ala-D-Ala) (R04573, EC 6.3.2.10). Catalysed by UDP-N-acetylmuramoyl-tripeptide--D-alanyl-D-alanine ligase: murF.
* UDPMurNAc(oyl-L-Ala-D-gamma-Glu-L-Lys-D-Ala-D-Ala) <=> MurAc(oyl-L-Ala-D-gamma-Glu-L-Lys-D-Ala-D-Ala)-diphospho-undecaprenol. UDPMurNAc(oyl-L-Ala-D-gamma-Glu-L-Lys-D-Ala-D-Ala) + di-trans,poly-cis-Undecaprenyl phosphate <=> UMP + MurAc(oyl-L-Ala-D-gamma-Glu-L-Lys-D-Ala-D-Ala)-diphospho-undecaprenol (R05629, EC 2.7.8.13). Catalysed by phospho-N-acetylmuramoyl-pentapeptide-transferase: mraY.
* MurAc(oyl-L-Ala-D-gamma-Glu-L-Lys-D-Ala-D-Ala)-diphospho-undecaprenol <=> Undecaprenyl-diphospho-N-acetylmuramoyl-(N-acetylglucosamine)-L-alanyl-gamma-D-glutamyl-L-lysyl-D-alanyl-D-alanine. MurAc(oyl-L-Ala-D-gamma-Glu-L-Lys-D-Ala-D-Ala)-diphospho-undecaprenol + UDP-N-acetyl-alpha-D-glucosamine <=> Undecaprenyl-diphospho-N-acetylmuramoyl-(N-acetylglucosamine)-L-alanyl-gamma-D-glutamyl-L-lysyl-D-alanyl-D-alanine + UDP (R05662, EC 2.4.1.227). Catalysed by UDP-N-acetylglucosamine--N-acetylmuramyl-(pentapeptide) pyrophosphoryl-undecaprenol N-acetylglucosamine transferase: murG.
* Undecaprenyl-diphospho-N-acetylmuramoyl-(N-acetylglucosamine)-L-alanyl-gamma-D-glutamyl-L-lysyl-D-alanyl-D-alanine <=> Undecaprenyl-diphospho-N-acetylmuramoyl-(N-acetylglucosamine)-L-alanyl-D-isoglutaminyl-L-lysyl-D-alanyl-D-alanine. ATP + Undecaprenyl-diphospho-N-acetylmuramoyl-(N-acetylglucosamine)-L-alanyl-gamma-D-glutamyl-L-lysyl-D-alanyl-D-alanine + Ammonia <=> ADP + Orthophosphate + Undecaprenyl-diphospho-N-acetylmuramoyl-(N-acetylglucosamine)-L-alanyl-D-isoglutaminyl-L-lysyl-D-alanyl-D-alanine (R05030, EC 6.3.5.13). Catalysed by lipid II isoglutaminyl synthase (glutamine-hydrolysing): cobQ_2 (SAMEA4412692_1272); lipid II isoglutaminyl synthase (glutamine-hydrolysing): SAMEA4412692_1271.
* Undecaprenyl-diphospho-N-acetylmuramoyl-(N-acetylglucosamine)-L-alanyl-gamma-D-glutamyl-L-lysyl-D-alanyl-D-alanine <=> Undecaprenyl-diphospho-N-acetylmuramoyl-(N-acetylglucosamine)-L-alanyl-gamma-D-glutamyl-L-lysyl-(L-alanyl)-D-alanyl-D-alanine. L-Alanyl-tRNA + Undecaprenyl-diphospho-N-acetylmuramoyl-(N-acetylglucosamine)-L-alanyl-gamma-D-glutamyl-L-lysyl-D-alanyl-D-alanine <=> tRNA(Ala) + Undecaprenyl-diphospho-N-acetylmuramoyl-(N-acetylglucosamine)-L-alanyl-gamma-D-glutamyl-L-lysyl-(L-alanyl)-D-alanyl-D-alanine (R08779, EC 2.3.2.10). Catalysed by serine/alanine adding enzyme: murM (SAMEA4412692_0952).
* Undecaprenyl-diphospho-N-acetylmuramoyl-(N-acetylglucosamine)-L-alanyl-gamma-D-glutamyl-L-lysyl-(L-alanyl)-D-alanyl-D-alanine <=> Undecaprenyl-diphospho-N-acetylmuramoyl-(N-acetylglucosamine)-L-alanyl-gamma-D-glutamyl-L-lysyl-(L-alanyl-L-alanyl)-D-alanyl-D-alanine. L-Alanyl-tRNA + Undecaprenyl-diphospho-N-acetylmuramoyl-(N-acetylglucosamine)-L-alanyl-gamma-D-glutamyl-L-lysyl-(L-alanyl)-D-alanyl-D-alanine <=> tRNA(Ala) + Undecaprenyl-diphospho-N-acetylmuramoyl-(N-acetylglucosamine)-L-alanyl-gamma-D-glutamyl-L-lysyl-(L-alanyl-L-alanyl)-D-alanyl-D-alanine (R08780, EC 2.3.2.-). Catalysed by alanine adding enzyme: femA (SAMEA4412692_0953).
* XTP <=> Xanthosine 5'-phosphate. XTP + H2O <=> Xanthosine 5'-phosphate + Diphosphate (R02720, EC 3.6.1.66). Catalysed by XTP/dITP diphosphohydrolase: rdgB.
* Pantetheine <=> Pantetheine 4'-phosphate. ATP + Pantetheine <=> ADP + Pantetheine 4'-phosphate (R02971, EC 2.7.1.33). Catalysed by type I pantothenate kinase: coaA.
* 3-Mercaptolactate <=> Mercaptopyruvate. 3-Mercaptolactate + NAD+ <=> Mercaptopyruvate + NADH + H+ (R03104, EC 1.1.1.27). Catalysed by L-lactate dehydrogenase: ldh.
* UDP-N-acetylmuramoyl-L-alanine <=> UDP-N-acetylmuramate. ATP + UDP-N-acetylmuramate + L-Alanine <=> ADP + Orthophosphate + UDP-N-acetylmuramoyl-L-alanine (R03193, EC 6.3.2.8). Catalysed by UDP-N-acetylmuramate--alanine ligase: murC (SAMEA4412692_1344).
* O-Acetyl-L-homoserine <=> L-Cystathionine. O-Acetyl-L-homoserine + L-Cysteine <=> L-Cystathionine + Acetate (R03217, EC 2.5.1.48). Catalysed by cystathionine gamma-synthase: metI.
* 2-Carboxy-2,5-dihydro-5-oxofuran-2-acetate <=> 2-Oxo-2,3-dihydrofuran-5-acetate. 2-Carboxy-2,5-dihydro-5-oxofuran-2-acetate <=> 2-Oxo-2,3-dihydrofuran-5-acetate + CO2 (R03470, EC 4.1.1.44). Catalysed by 4-carboxymuconolactone decarboxylase: SAMEA4412692_0939.
* 2',3'-Cyclic AMP <=> 3'-AMP. 2',3'-Cyclic AMP + H2O <=> 3'-AMP (R03537, EC 3.1.4.16). Catalysed by 2',3'-cyclic-nucleotide 2'-phosphodiesterase / 3'-nucleotidase / 5'-nucleotidase: yfkN.
* 3'-AMP <=> Adenosine. 3'-AMP + H2O <=> Adenosine + Orthophosphate (R01562, EC 3.1.3.6). Catalysed by 2',3'-cyclic-nucleotide 2'-phosphodiesterase / 3'-nucleotidase / 5'-nucleotidase: yfkN.
* 2',3'-Cyclic UMP <=> 3'-UMP. 2',3'-Cyclic UMP + H2O <=> 3'-UMP (R03538, EC 3.1.4.16). Catalysed by 2',3'-cyclic-nucleotide 2'-phosphodiesterase / 3'-nucleotidase / 5'-nucleotidase: yfkN.
* 3'-UMP <=> Uridine. 3'-UMP + H2O <=> Uridine + Orthophosphate (R01877, EC 3.1.3.6). Catalysed by 2',3'-cyclic-nucleotide 2'-phosphodiesterase / 3'-nucleotidase / 5'-nucleotidase: yfkN.
* Carbamate <=> Carbamoyl phosphate. ATP + Carbamate <=> ADP + Carbamoyl phosphate (R01395, EC 2.7.2.2, 6.3.5.5). Catalysed by carbamate kinase: arcC1; carbamoyl-phosphate synthase large subunit: carB; carbamoyl-phosphate synthase small subunit: carA.
* D-Allose 6-phosphate <=> D-Allulose 6-phosphate (R09030, EC 5.3.1.6). Catalysed by ribose 5-phosphate isomerase B: lacB_1, lacB_3.
* D-Allulose 6-phosphate <=> D-Fructose 6-phosphate (R09031, EC 5.1.3.-). Catalysed by D-allulose-6-phosphate 3-epimerase: alsE (SAMEA4412692_1436).
* L-Selenocysteine <=> L-Alanine + Hydrogen selenide. L-Selenocysteine + Reduced acceptor <=> Hydrogen selenide + L-Alanine + Acceptor (R03599, EC 4.4.1.16). Catalysed by cysteine desulfurase / selenocysteine lyase: csd (SAMEA4412692_1966).
* Glutaminyl-tRNA <=> L-Glutamyl-tRNA(Gln). Glutaminyl-tRNA + L-Glutamate + Orthophosphate + ADP <=> L-Glutamyl-tRNA(Gln) + L-Glutamine + ATP + H2O (R03905, EC 6.3.5.7). Catalysed by aspartyl-tRNA(Asn)/glutamyl-tRNA(Gln) amidotransferase subunit A: gatA (SAMEA4412692_0191); aspartyl-tRNA(Asn)/glutamyl-tRNA(Gln) amidotransferase subunit B: gatB_1 (SAMEA4412692_0192); aspartyl-tRNA(Asn)/glutamyl-tRNA(Gln) amidotransferase subunit C: gatC_1 (SAMEA4412692_0190).
* L-Glutamyl-tRNA(Gln) <=> L-Glutamate. ATP + L-Glutamate + tRNA(Gln) <=> AMP + Diphosphate + L-Glutamyl-tRNA(Gln) (R03651, EC 6.1.1.24). Catalysed by nondiscriminating glutamyl-tRNA synthetase: gltX.
* 2',3'-Cyclic CMP <=> 3'-CMP. 2',3'-Cyclic CMP + H2O <=> 3'-CMP (R03929, EC 3.1.4.16). Catalysed by 2',3'-cyclic-nucleotide 2'-phosphodiesterase / 3'-nucleotidase / 5'-nucleotidase: yfkN.
* 3'-CMP <=> Cytidine. 3'-CMP + H2O <=> Cytidine + Orthophosphate (R02370, EC 3.1.3.6). Catalysed by 2',3'-cyclic-nucleotide 2'-phosphodiesterase / 3'-nucleotidase / 5'-nucleotidase: yfkN.
* Globoside <=> alpha-D-Galactosyl-(1->4)-beta-D-galactosyl-(1->4)-beta-D-glucosyl-(1<->1)-ceramide. alpha-D-Galactosyl-(1->4)-beta-D-galactosyl-(1->4)-beta-D-glucosyl-(1<->1)-ceramide + N-Acetyl-D-galactosamine <=> Globoside + H2O (R04184, EC 3.2.1.52). Catalysed by hexosaminidase: strH_3.
* alpha-D-Galactosyl-(1->4)-beta-D-galactosyl-(1->4)-beta-D-glucosyl-(1<->1)-ceramide <=> Lactosylceramide. alpha-D-Galactosyl-(1->4)-beta-D-galactosyl-(1->4)-beta-D-glucosyl-(1<->1)-ceramide + H2O <=> D-Galactose + Lactosylceramide (R03618, EC 3.2.1.22). Catalysed by alpha-galactosidase: rafA, galA1.
* N-Acetyl-D-galactosaminyl-(N-acetylneuraminyl)-D-galactosyl-D-glucosylceramide <=> GM3. N-Acetyl-D-galactosaminyl-(N-acetylneuraminyl)-D-galactosyl-D-glucosylceramide + H2O <=> GM3 + N-Acetyl-D-galactosamine (R04586, EC 3.2.1.52). Catalysed by hexosaminidase: strH_3.
* L-Selenocysteine <=> L-Selenocystathionine. O-Phosphorylhomoserine + L-Selenocysteine <=> L-Selenocystathionine + Orthophosphate (R04944, EC 2.5.1.48). Catalysed by cystathionine gamma-synthase: metI.
* L-Selenocystathionine <=> Selenohomocysteine. L-Selenocystathionine + H2O <=> Selenohomocysteine + Ammonia + Pyruvate (R04941, EC 4.4.1.13). Catalysed by cysteine-S-conjugate beta-lyase: metC; cysteine-S-conjugate beta-lyase: malY.
* L-Selenomethionine <=> Selenomethionyl-tRNA(Met). ATP + L-Selenomethionine + tRNA(Met) <=> AMP + Diphosphate + Selenomethionyl-tRNA(Met) (R04773, EC 6.1.1.10). Catalysed by methionyl-tRNA synthetase: metG (SAMEA4412692_0174).
* L-Selenocysteine <=> L-Selenocystathionine. O-Succinyl-L-homoserine + L-Selenocysteine <=> L-Selenocystathionine + Succinate (R04946, EC 2.5.1.48). Catalysed by cystathionine gamma-synthase: metI.
* D-Urobilinogen <=> Bilirubin beta-diglucuronide. Bilirubin beta-diglucuronide + 2 H2O + 3 Reduced acceptor <=> D-Urobilinogen + 2 D-Glucuronate + 3 Acceptor (R04979, EC 3.2.1.31). Catalysed by beta-glucuronidase: uidA.
* GA2 <=> Lactosylceramide. GA2 + H2O <=> Lactosylceramide + N-Acetyl-D-galactosamine (R03492, EC 3.2.1.52). Catalysed by hexosaminidase: strH_3.
* 2',3'-Cyclic GMP <=> Guanosine 3'-phosphate. 2',3'-Cyclic GMP + H2O <=> Guanosine 3'-phosphate (R05135, EC 3.1.4.16). Catalysed by 2',3'-cyclic-nucleotide 2'-phosphodiesterase / 3'-nucleotidase / 5'-nucleotidase: yfkN.
* Guanosine 3'-phosphate <=> Guanosine. Guanosine 3'-phosphate + H2O <=> Guanosine + Orthophosphate (R02148, EC 3.1.3.6). Catalysed by 2',3'-cyclic-nucleotide 2'-phosphodiesterase / 3'-nucleotidase / 5'-nucleotidase: yfkN.
* trans-3-Chloroallyl aldehyde <=> trans-3-Chloro-2-propene-1-ol. trans-3-Chloro-2-propene-1-ol + NAD+ <=> trans-3-Chloroallyl aldehyde + NADH + H+ (R05233, EC 1.1.1.1). Catalysed by acetaldehyde dehydrogenase / alcohol dehydrogenase: adhE_3; alcohol dehydrogenase, propanol-preferring: adhP.
* cis-3-Chloroallyl aldehyde <=> cis-3-Chloro-2-propene-1-ol. cis-3-Chloro-2-propene-1-ol + NAD+ <=> cis-3-Chloroallyl aldehyde + NADH + H+ (R05234, EC 1.1.1.1). Catalysed by acetaldehyde dehydrogenase / alcohol dehydrogenase: adhE_3; alcohol dehydrogenase, propanol-preferring: adhP.
* Cobalt-precorrin 3 <=> Cobalt-precorrin 4. Cobalt-precorrin 3 + S-Adenosyl-L-methionine <=> Cobalt-precorrin 4 + S-Adenosyl-L-homocysteine (R05809, EC 2.1.1.131). Catalysed by precorrin-3B C17-methyltransferase / cobalt-factor III methyltransferase: cbiH.
* L-Allothreonine <=> Glycine. L-Allothreonine <=> Glycine + Acetaldehyde (R06171, EC 4.1.2.48). Catalysed by threonine aldolase: ltaE.
* (R)-Lipoate <=> Lipoyl-AMP. ATP + (R)-Lipoate <=> Diphosphate + Lipoyl-AMP (R07770, EC 6.3.1.20). Catalysed by lipoate---protein ligase: lplJ.
* N-Acetyl-D-galactosamine <=> N-Acetyl-D-galactosamine 6-phosphate. N-Acetyl-D-galactosamine + Protein N(pi)-phospho-L-histidine <=> N-Acetyl-D-galactosamine 6-phosphate + Protein histidine (R08366, EC 2.7.1.-). Catalysed by N-acetylgalactosamine PTS system EIIA component: manX_1 (SAMEA4412692_0032); N-acetylgalactosamine PTS system EIIB component: sorB (SAMEA4412692_0034); N-acetylgalactosamine PTS system EIIC component: agaC_1 (SAMEA4412692_0035); N-acetylgalactosamine PTS system EIID component: agaD (SAMEA4412692_0036).
* D-Galactosamine <=> D-Galactosamine 6-phosphate. D-Galactosamine + Protein N(pi)-phospho-L-histidine <=> D-Galactosamine 6-phosphate + Protein histidine (R08367, EC 2.7.1.-). Catalysed by N-acetylgalactosamine PTS system EIIA component: manX_1.
* Propan-2-ol <=> Acetone. Propan-2-ol + NAD+ <=> Acetone + NADH + H+ (R10703, EC 1.1.1.-). Catalysed by alcohol dehydrogenase: adh2 (SAMEA4412692_1750).
* Propane-1,2-diol <=> Hydroxyacetone. Propane-1,2-diol + NAD+ <=> Hydroxyacetone + NADH + H+ (R10717, EC 1.1.1.6). Catalysed by glycerol dehydrogenase: gldA.
* L-Allothreonine <=> L-2-Amino-3-oxobutanoic acid. L-Allothreonine + NADP+ <=> L-2-Amino-3-oxobutanoic acid + NADPH + H+ (R10851, EC 1.1.1.381). Catalysed by 3-hydroxy acid dehydrogenase / malonic semialdehyde reductase: ydfG.
* (S)-2-Aminobutanoate <=> 2-Oxobutanoate. (S)-2-Aminobutanoate + 2-Oxoglutarate <=> 2-Oxobutanoate + L-Glutamate (R10991, EC 2.6.1.42). Catalysed by branched-chain amino acid aminotransferase: ilvE.
* (R)-Lipoate <=> Enzyme N6-(lipoyl)lysine. ATP + (R)-Lipoate + [Lipoyl-carrier protein]-L-lysine <=> Protein N6-(lipoyl)lysine + AMP + Diphosphate (R11143, EC 6.3.1.20). Catalysed by lipoate---protein ligase: lplJ.
* Acyl-[acyl-carrier protein] <=> Acyl phosphate. Acyl-[acyl-carrier protein] + Orthophosphate <=> Acyl phosphate + Acyl-carrier protein (R12240, EC 2.3.1.274). Catalysed by phosphate acyltransferase: plsX (SAMEA4412692_2007).
* (R)-Lipoate <=> Lipoylprotein. ATP + (R)-Lipoate + Glycine cleavage system H <=> Lipoylprotein + AMP + Diphosphate (R12433, EC 6.3.1.20). Catalysed by lipoate---protein ligase: lplJ.
* Dihydrolipoate <=> Dihydrolipoyl-AMP. ATP + Dihydrolipoate <=> Dihydrolipoyl-AMP + Diphosphate (R12434). Catalysed by lipoate---protein ligase: lplJ.
* Acyl-[acyl-carrier protein] + Malonyl-[acyl-carrier protein] <=> 3-Oxoacyl-[acyl-carrier protein] + CO2 + Acyl-carrier protein (R02768, EC 2.3.1.179). Catalysed by 3-oxoacyl-[acyl-carrier-protein] synthase II: fabF.

Other genes on the map
* pbp2b (SAMEA4412692_0890): putative penicillin binding protein 2B [K00687]
* SAMEA4412692_0584: V-type ATP synthase subunit G [K02107]
* atpB (SAMEA4412692_1307): ATP synthase subunit A [K02108]
* atpF (SAMEA4412692_1306): proton-translocating ATPase, F0 sector, subunit b [K02109]
* atpE (SAMEA4412692_1308): F0F1 ATP synthase subunit C [K02110]
* atpA (SAMEA4412692_1304): F0F1 ATP synthase subunit alpha [K02111; EC 7.1.2.2, 7.2.2.1]
* atpD (SAMEA4412692_1302): F0F1 ATP synthase subunit beta [K02112; EC 7.1.2.2, 7.2.2.1]
* atpH (SAMEA4412692_1305): F0F1 ATP synthase subunit delta [K02113]
* atpC (SAMEA4412692_1301): F0F1 ATP synthase subunit epsilon [K02114]
* atpG (SAMEA4412692_1303): F0F1 ATP synthase subunit gamma [K02115]
* ntpA (SAMEA4412692_0590): V-type ATP synthase subunit A [K02117; EC 7.1.2.2, 7.2.2.1]
* ntpB (SAMEA4412692_0591): V-type ATP synthase subunit B [K02118]
* ntpC (SAMEA4412692_0588): ATP synthase (C/AC39) subunit [K02119]
* ntpD (SAMEA4412692_0592): V-type H+-transporting ATPase subunit D [K02120]
* SAMEA4412692_0587: v-type sodium ATP synthase, chain E [K02121]
* ntpF (SAMEA4412692_0589): V-type H+-transporting ATPase subunit F [K02122]
* ntpI (SAMEA4412692_0585): V-type H+-transporting ATPase subunit I [K02123]
* ntpK (SAMEA4412692_0586): V-type H+-ATPase, subunit K [K02124]
* nagB (SAMEA4412692_1074): glucosamine-6-phosphate isomerase [K02564; EC 3.5.99.6]
* pbp1b (SAMEA4412692_2201): penicillin-binding protein 1B [K03693]
* ponA (SAMEA4412692_1654): penicillin-binding protein 1A [K05366; EC 2.4.99.28, 3.4.16.4]
* dacA1 (SAMEA4412692_1559): putative D-alanyl-D-alanine carboxypeptidase [K07258; EC 3.4.16.4]
* dacA (SAMEA4412692_1974): D-alanyl-D-alanine carboxypeptidase [K07258; EC 3.4.16.4]
* SAMEA4412692_2098: D-alanyl-D-alanine carboxypeptidase [K07260; EC 3.4.17.14]
* SAMEA4412692_2118: D-alanyl-D-alanine carboxypeptidase [K07260; EC 3.4.17.14]
* pbp2a (SAMEA4412692_2176): penicillin-binding protein 2A [K12555; EC 2.4.99.28, 3.4.16.4]
* ftsI (SAMEA4412692_1497): penicillin-binding protein 3/cell division protein [K12556]

Modules complete in this genome
* Cysteine biosynthesis, serine => cysteine (M00021)
* C10-C20 isoprenoid biosynthesis, bacteria (M00364)
* De novo purine biosynthesis, PRPP + glutamine => IMP (M00048)
* C1-unit interconversion, prokaryotes (M00140)
* Glycolysis, core module involving three-carbon compounds (M00002)
* PRPP biosynthesis, ribose-5P => PRPP (M00005)
* Pentose phosphate pathway, oxidative phase, glucose-6P => ribulose-5P (M00006)
* Glycolysis (Embden-Meyerhof pathway), glucose => pyruvate (M00001)
* Threonine biosynthesis, aspartate => homoserine => threonine (M00018)
* Coenzyme A biosynthesis, pantothenate => CoA (M00120)
* Cobalamin biosynthesis, cobyrinate a,c-diamide => cobalamin (M00122)
* UDP-Glc biosynthesis, Glc => UDP-Glc (M00549)
* Ascorbate degradation, ascorbate => D-xylulose-5P (M00550)
* Galactose degradation, Leloir pathway, galactose => alpha-D-glucose-1P (M00632)
* UDP-Gal biosynthesis, Gal => UDP-Gal (M00554)
* F-type ATPase, prokaryotes and chloroplasts (M00157)
* V/A-type ATPase, prokaryotes (M00159)
* Phosphate acetyltransferase-acetate kinase pathway, acetyl-CoA => acetate (M00579)
* Fatty acid biosynthesis, initiation (M00082)
* Fatty acid biosynthesis, elongation (M00083)
* Pyruvate oxidation, pyruvate => acetyl-CoA (M00307)
* Glycogen degradation, glycogen => glucose-6P (M00855)
* dTDP-L-Rha biosynthesis, Glc-1P => dTDP-L-Rha (M00793)
* Glycogen biosynthesis, glucose-1P => glycogen/starch (M00854)
* UDP-GlcNAc biosynthesis, prokaryotes, Fru-6P => UDP-GlcNAc (M00909)
* Cobalamin biosynthesis, anaerobic, uroporphyrinogen III => sirohydrochlorin => cobyrinate a,c-diamide (M00924)
* UDP-MurNAc biosynthesis, Fru-6P => UDP-MurNAc (M00995)
* UDP-Galf biosynthesis, UDP-Glc => UDP-Galf (M01004)

Related pathways
* Glycolysis / Gluconeogenesis; Citrate cycle (TCA cycle); Pentose phosphate pathway; Pentose and glucuronate interconversions; Fructose and mannose metabolism; Galactose metabolism; Ascorbate and aldarate metabolism; Fatty acid biosynthesis; Fatty acid degradation; Ubiquinone and other terpenoid-quinone biosynthesis; Oxidative phosphorylation; Arginine biosynthesis; Purine metabolism; Pyrimidine metabolism; Alanine, aspartate and glutamate metabolism; Glycine, serine and threonine metabolism; Monobactam biosynthesis; Cysteine and methionine metabolism; Valine, leucine and isoleucine degradation; Valine, leucine and isoleucine biosynthesis; Lysine biosynthesis; Lysine degradation; Arginine and proline metabolism; Histidine metabolism; Benzoate degradation; Tryptophan metabolism; Phenylalanine, tyrosine and tryptophan biosynthesis; Taurine and hypotaurine metabolism; Selenocompound metabolism; Cyanoamino acid metabolism; D-Amino acid metabolism; Glutathione metabolism; Starch and sucrose metabolism; Other glycan degradation; Amino sugar and nucleotide sugar metabolism; Streptomycin biosynthesis; Polyketide sugar unit biosynthesis; Acarbose and validamycin biosynthesis; O-Antigen nucleotide sugar biosynthesis; O-Antigen repeat unit biosynthesis; Exopolysaccharide biosynthesis; Peptidoglycan biosynthesis; Teichoic acid biosynthesis; Glycerolipid metabolism; Inositol phosphate metabolism; Glycerophospholipid metabolism; Sphingolipid metabolism; Pyruvate metabolism; Chloroalkane and chloroalkene degradation; Naphthalene degradation; Aminobenzoate degradation; Glyoxylate and dicarboxylate metabolism; Propanoate metabolism; Styrene degradation; Butanoate metabolism; One carbon pool by folate; Methane metabolism; Carbon fixation by Calvin cycle; Other carbon fixation pathways; Thiamine metabolism; Riboflavin metabolism; Vitamin B6 metabolism; Nicotinate and nicotinamide metabolism; Pantothenate and CoA biosynthesis; Biotin metabolism; Lipoic acid metabolism; Folate biosynthesis; Porphyrin metabolism; Terpenoid backbone biosynthesis; Nitrogen metabolism; Sulfur metabolism; Degradation of flavonoids
